One subsystem of 242230.3 (emmamglass/ProbioticsAndWomensHealth), a genome-scale metabolic model of Eggerthella sinensis: 5 reactions and 8 genes.
The model file names no subsystems; reactions are grouped by the subsystem or pathway that their identifiers have in BiGG, VMH, KEGG or MetaCyc, so a group may be only a fragment of its pathway.
The model names genes by KEGG entries, such as ele:Elen_2894. These are probably homologs, not this organism's own genes.

reaction | equation | compartment | EC | gene rule | PMID
Biotin:CoA ligase (AMP-forming) | BIOT + ATP -> Biotinyl-5-AMP + PPi | cytosol | 6.2.1.11, 6.3.4.10, 6.3.4.11 | ele:Elen_2894 or ele:Elen_2684 or wci:WS105_0555 | -
Biotinyl-5'-AMP:apo-[carboxylase] ligase (AMP-forming) | Apo-[carboxylase] + Biotinyl-5-AMP <-> Holo-[carboxylase] + AMP + 2 H+ | cytosol | 6.3.4.10, 6.3.4.11, 6.3.4.15 | ele:Elen_2894 or ele:Elen_2684 or wci:WS105_0555 | -
S-Adenosyl-L-Methionine:Malonyl-Coa O-Methyltransferase | S-Adenosyl-L-methionine + Malonyl-CoA <-> Malonyl-CoA methyl ester + S-Adenosyl-homocysteine | cytosol | 2.1.1.197 | vsp:VS_2038 or ppun:PP4_03960 or vvu:VV1_2941 | -
Pimelyl-[Acyl-Carrier Protein] Methyl Ester Hydrolase | O-[S-(6-methoxycarbonylhexanoyl)pantetheine-4'-phosphoryl]-L-serine(1-) residue + H2O <-> 7-Hydroxy-7-oxoheptanoyl-[acyl-carrier protein] + Methanol | cytosol | 3.1.1.85 | afri:E3E15_04055 | -
7,8-Diaminononanoate:carbon-dioxide cyclo-ligase | 7-8-Diaminononanoate + ATP + CO2 -> Dethiobiotin + ADP + Phosphate + 3 H+ | cytosol | 6.3.3.3 | sgl:SG1466 | -

Genes: ele:Elen_2894, ele:Elen_2684, wci:WS105_0555, vsp:VS_2038, ppun:PP4_03960, vvu:VV1_2941, afri:E3E15_04055, sgl:SG1466

Subsystem: Biotin metabolism